Valine, Leucine, and Isoleucine Metabolism in an organism or community that the file does not name
Subsystem of m_model (jdtibochab/coralme-models), a genome-scale metabolic model of an organism or community that the file does not name. It holds 14 reactions and 16 genes.

- H+ [cytosol] + 2 Pyruvate [[] -> (S)-2-Acetolactate [cytosol] + CO2 [cytosol]. acetolactate synthase (EC 2.2.1.6), encoded by (CLJU_c38920 and (CLJU_c20430 and CLJU_c20430)) or (CLJU_c20420 or CLJU_c23420).
- (R)-2,3-Dihydroxy-3-methylbutanoate + NADP+ <-> (S)-2-Acetolactate + H+ + NADPH in the cytosol. ketol-acid reductoisomerase (2,3-dihydroxy-3-methylbutanoate) (EC 1.1.1.383, 1.1.1.86), encoded by CLJU_c20400 or CLJU_c20390 or CLJU_c15310.
- (R)-2,3-Dihydroxy-3-methylbutanoate -> 3-Methyl-2-oxobutanoate + H2O in the cytosol. dihydroxy-acid dehydratase (2,3-dihydroxy-3-methylbutanoate) (EC 4.2.1.9), encoded by CLJU_c20410.
- 3-Methyl-2-oxobutanoate + Acetyl-CoA + H2O -> 3-Carboxy-3-hydroxy-4-methylpentanoate + CoA + H+ in the cytosol. 2-isopropylmalate synthase (EC 2.3.3.13), encoded by CLJU_c09050.
- 2-Isopropylmaleate + H2O <-> 3-Carboxy-3-hydroxy-4-methylpentanoate in the cytosol. 2-isopropylmalate hydratase (EC 4.2.1.33), encoded by CLJU_c09060 and CLJU_c09070.
- 2-Oxoglutarate + L-Valine <-> 3-Methyl-2-oxobutanoate + L-Glutamate in the cytosol. valine transaminase (EC 2.6.1.42, 2.6.1.6), encoded by CLJU_c08740 or CLJU_c09370.
- 2-Oxoglutarate + L-Isoleucine <-> (S)-3-Methyl-2-oxopentanoate + L-Glutamate in the cytosol. isoleucine transaminase (EC 2.6.1.42), encoded by CLJU_c08740 or CLJU_c09370.
- 3-Carboxy-2-hydroxy-4-methylpentanoate + NAD+ -> 3-Carboxy-4-methyl-2-oxopentanoate + H+ + NADH in the cytosol. 3-isopropylmalate dehydrogenase (EC 1.1.1.85), encoded by CLJU_c39500 or CLJU_c09080.
- 3-Carboxy-4-methyl-2-oxopentanoate + H+ -> 4-Methyl-2-oxopentanoate + CO2 in the cytosol. 2-Oxo-4-methyl-3-carboxypentanoate decarboxylation (EC 1.1.1.85), no gene assigned.
- 3-Carboxy-2-hydroxy-4-methylpentanoate <-> 2-Isopropylmaleate + H2O in the cytosol. 3-isopropylmalate dehydratase (EC 4.2.1.33), encoded by CLJU_c09060 and CLJU_c09070.
- L-Threonine -> 2-Oxobutanoate + Ammonium in the cytosol. L-threonine deaminase (EC 4.3.1.19), encoded by CLJU_c15090.
- 2-Oxobutanoate [cytosol] + H+ [cytosol] + Pyruvate [[] -> (S)-2-Aceto-2-hydroxybutanoate [cytosol] + CO2 [cytosol]. 2-aceto-2-hydroxybutanoate synthase (EC 2.2.1.6), encoded by (CLJU_c20430 and (CLJU_c20420 or CLJU_c23420)) or (CLJU_c38920 and CLJU_c20430).
- (S)-2-Aceto-2-hydroxybutanoate + H+ + NADPH <-> (R)-2,3-Dihydroxy-3-methylpentanoate + NADP+ in the cytosol. ketol-acid reductoisomerase (2-Acetolactate) (EC 1.1.1.86), encoded by CLJU_c20400 or CLJU_c20390 or CLJU_c15310.
- (R)-2,3-Dihydroxy-3-methylpentanoate -> (S)-3-Methyl-2-oxopentanoate + H2O in the cytosol. Dihydroxy-acid dehydratase (2,3-dihydroxy-3-methylpentanoate) (EC 4.2.1.9), encoded by CLJU_c20410.